One subsystem of Prevotella_corporis_DSM_18810 (opencobra/cobratoolbox), a genome-scale metabolic model of Prevotella corporis DSM 18810 = JCM 8529: 19 reactions and 15 genes.

1. L-aspartate oxidase, EC 1.4.3.16, 1.4.3.2
   H2O + L-aspartate(1-) + O2 => Ammonium + Hydrogen peroxide + Oxaloacetate  (cytosol)
   Genes: g.207237.CDS.360

2. L-aspartate oxidase, EC 1.5.99
   Fumarate + L-aspartate(1-) => H+ + Iminoaspartate + Succinate  (cytosol)

3. quinolinate synthase, EC 2.5.1.72
   Dihydroxyacetone phosphate + Iminoaspartate => 2 H2O + phosphate + quinolinate(2-)  (cytosol)
   Genes: g.207237.CDS.666

4. nicotinate-nucleotide diphosphorylase (carboxylating), EC 2.4.2.19
   2 H+ + 5-Phospho-alpha-D-ribose 1-diphosphate + quinolinate(2-) => CO2 + Diphosphate + Nicotinate D-ribonucleotide  (cytosol)
   Genes: g.207237.CDS.819 or g.207237.CDS.934

5. nicotinate-nucleotide adenylyltransferase, EC 2.7.7.1, 2.7.7.18
   H+ + ATP + Nicotinate D-ribonucleotide => Diphosphate + Deamino-NAD+  (cytosol)
   Genes: g.207237.CDS.976 or g.207237.CDS.976

6. NAD synthase (nh3), EC 6.3.1.5, 6.3.5.1
   Ammonium + ATP + Deamino-NAD+ => H+ + NAD+ + AMP + Diphosphate  (cytosol)
   Genes: g.207237.CDS.1800

7. NAD synthase (glutamine-hydrolysing), EC 6.3.5.1
   H2O + ATP + L-glutamine + Deamino-NAD+ => H+ + L-glutamate(1-) + NAD+ + AMP + Diphosphate  (cytosol)
   Genes: g.207237.CDS.1800

8. Nicotinate-nucleotide dimethylbenzimidazole phosphoribosyltransferase, EC 2.4.2.21
   Nicotinate D-ribonucleotide + 5,6-Dimethylbenzimidazole => H+ + Nicotinate + N1-(5-Phospho-alpha-D-ribosyl)-5,6-dimethylbenzimidazole  (cytosol)
   Genes: unknown gene

9. NAPRTase, EC 2.4.2.11
   H+ + 5-Phospho-alpha-D-ribose 1-diphosphate + Nicotinate => Diphosphate + Nicotinate D-ribonucleotide  (cytosol)
   Genes: g.207237.CDS.9

10. Nicotinate D-ribonucleotide phosphohydrolase, EC 3.1.3.-, 3.1.3.5
   H2O + Nicotinate D-ribonucleotide => phosphate + Nicotinate D-ribonucleoside  (cytosol)
   Genes: g.207237.CDS.1417 or g.207237.CDS.1556 or g.207237.CDS.1868

11. nucleotide phosphatase, EC 2.4.2.1
   H+ + Nicotinate + alpha-D-Ribose 1-phosphate <=> phosphate + Nicotinate D-ribonucleoside  (cytosol)
   Genes: g.207237.CDS.479 or g.207237.CDS.2184

12. L-aspartate oxidase, EC 1.4.3.16
   L-aspartate(1-) + O2 => H+ + Hydrogen peroxide + Iminoaspartate  (cytosol)
   Genes: g.207237.CDS.360

13. NAD kinase, EC 2.7.1.23
   ATP + NAD+ => H+ + ADP + NADP+  (cytosol)
   Genes: g.207237.CDS.877

14. NAD kinase (dTTP), EC 2.7.1.23
   NAD+ + dTTP => H+ + NADP+ + dTDP  (cytosol)
   Genes: g.207237.CDS.877

15. NAD nucleosidase, EC 3.2.2.5, 3.2.2.6, 3.5.1.-
   H2O + NAD+ => H+ + ADPribose + Nicotinamide  (cytosol)

16. nicotinamidase, EC 3.5.1.19
   H2O + Nicotinamide => Ammonium + Nicotinate  (cytosol)
   Genes: g.207237.CDS.1979

17. purine-nucleoside phosphorylase, EC 2.4.2, 2.4.2.1
   phosphate + N-Ribosylnicotinamide <=> H+ + Nicotinamide + alpha-D-Ribose 1-phosphate  (cytosol)
   Genes: g.207237.CDS.2184 or g.207237.CDS.479

18. nicotinamide-nucleotide adenylyltransferase, EC 2.7.7.1, 2.7.7.18
   H+ + ATP + NMN => NAD+ + Diphosphate  (cytosol)
   Genes: g.207237.CDS.976

19. NMN phosphatase
   H+ + ADP + NMN => ATP + N-Ribosylnicotinamide  (cytosol)
   Genes: g.207237.CDS.2019

Subsystem: NAD metabolism